One subsystem of Human_S_4_DEF (opencobra/cobratoolbox), a genome-scale metabolic model of Homo sapiens: 537 reactions (part 3 of 3).

reaction | equation | compartment | EC | gene rule | PMID
Keratan sulfate II (core4) transport, golgi to extracellular | Keratan sulfate II (core 4-linked) [Golgi apparatus] → Keratan sulfate II (core 4-linked) [extracellular space] | several | - | - | -
Keratan sulfate I transport, golgi to extracellular | Keratan sulfate I [Golgi apparatus] → Keratan sulfate I [extracellular space] | several | - | - | -
L-LACt2r | H+ [extracellular space] + lac-L(e) [extracellular space] ⇌ H+ [cytosol] + lac-L(c) [cytosol] | several | - | - | -
L-LACt4r | lac-L(e) [extracellular space] + Sodium [extracellular space] ⇌ lac-L(c) [cytosol] + Sodium [cytosol] | several | - | - | -
Lactose transport from Golgi to extracellular (via vesicle) | Lactose [Golgi apparatus] → Lactose [extracellular space] | several | - | - | -
Leukotriene A4 transmembrane (homo sapiens) transport | Leukotriene A4 cytosol [extracellular space] ⇌ Leukotriene A4 cytosol [cytosol] | several | - | - | -
Leukotriene B4 transmembrane (homo sapiens) transport | Leukotriene B4(1-) [extracellular space] ⇌ Leukotriene B4(1-) [cytosol] | several | - | - | -
Leukotriene D4 transport | Leukotriene D4 ER [extracellular space] ⇌ Leukotriene D4 ER [cytosol] | several | - | - | -
Leukotriene E4 transport | Leukotriene E4 cytosol [extracellular space] ⇌ Leukotriene E4 cytosol [cytosol] | several | - | - | -
Leukotriene F4 transport | Leukotriene F4 cytosol [extracellular space] ⇌ Leukotriene F4 cytosol [cytosol] | several | - | - | -
Xenobiotic transport | Limnen c [extracellular space] ⇌ Limnen c [cytosol] | several | - | - | -
Lipoate transport via sodium symport | ATP [cytosol] + H2O [cytosol] + Lipoate [extracellular space] + 2 Sodium [extracellular space] → ADP [cytosol] + H+ [cytosol] + Lipoate [cytosol] + 2 Sodium [cytosol] + Phosphate [cytosol] | several | - | - | -
Fatty acid transport via diffusion | Linoelaidic acid (all trans C18:2) [extracellular space] ⇌ Linoelaidic acid (all trans C18:2) [cytosol] | several | - | - | -
Linoleic acid (n-C18:2) transport in via diffusion | Linoleic acid (all cis C18:2) n-6 [extracellular space] ⇌ Linoleic acid (all cis C18:2) n-6 [cytosol] | several | - | - | -
Fatty acid transport via diffusion | Alpha-Linolenic acid, C18:3, n-3 [extracellular space] ⇌ Alpha-Linolenic acid, C18:3, n-3 [cytosol] | several | - | - | -
Fatty acid transport via diffusion | Gamma-linolenic acid [extracellular space] ⇌ Gamma-linolenic acid [cytosol] | several | - | - | -
Lysophosphatidylcholine Transport | Lysophosphatidylcholine (homo sapiens) [extracellular space] ⇌ Lysophosphatidylcholine (homo sapiens) [cytosol] | several | - | - | -
Monoacylglycerol 2 Transport | Monoacylglycerol 2 (homo sapiens) [extracellular space] ⇌ Monoacylglycerol 2 (homo sapiens) [cytosol] | several | - | - | -
Maltose transport (uniport) | Maltose [extracellular space] ⇌ Maltose [cytosol] | several | - | - | -
Mannose transport (uniport) | D-Mannose [extracellular space] ⇌ D-Mannose [cytosol] | several | - | - | -
D-mannose transport via sodium cotransport | D-Mannose [extracellular space] + Sodium [extracellular space] ⇌ D-Mannose [cytosol] + Sodium [cytosol] | several | - | - | -
Methanol diffusion | Methanol [extracellular space] ⇌ Methanol [cytosol] | several | - | - | -
Metanephrine secretion via secretory vesicle (ATP driven) | 2 ATP [cytosol] + 2 H2O [cytosol] + 3 Metanephrine [cytosol] → 2 ADP [cytosol] + 2 H+ [cytosol] + 2 Phosphate [cytosol] + 3 Metanephrine [extracellular space] | several | - | - | -
3-mercaptolactate-cysteine disulfide transport, extracellular | 3-mercaptolactate-cysteine disulfide [cytosol] → 3-mercaptolactate-cysteine disulfide [extracellular space] | several | - | - | -
L-methionine transport in via sodium symport | met-L(e) [extracellular space] + Sodium [extracellular space] → met-L(c) [cytosol] + Sodium [cytosol] | several | - | - | -
L-methionine transport via diffusion (extracellular to cytosol) | met-L(e) [extracellular space] ⇌ met-L(c) [cytosol] | several | - | - | -
Methylglyoxal transport (cytosol to extracellular) | Methylglyoxal [cytosol] → Methylglyoxal [extracellular space] | several | - | - | -
N2m2nmasn transport, Golgi to extracellular | N-Acetyl-beta-D-glucosaminyl-1,2-alpha-D-mannosyl-1,3-(N-acetyl-beta-D-glucosaminyl-1,2-alpha-D-mannosyl-1,6)-(N-acetyl-beta-D-glucosaminyl-1,4)-beta-D-mannosyl-1,4-N-acetyl-beta-D-glucosaminyl-R [Golgi apparatus] → N-Acetyl-beta-D-glucosaminyl-1,2-alpha-D-mannosyl-1,3-(N-acetyl-beta-D-glucosaminyl-1,2-alpha-D-mannosyl-1,6)-(N-acetyl-beta-D-glucosaminyl-1,4)-beta-D-mannosyl-1,4-N-acetyl-beta-D-glucosaminyl-R [extracellular space] | several | - | - | -
NACUP | Nicotinate [extracellular space] → Nicotinate [cytosol] | several | - | - | -
Sodium transport (uniport) | Sodium [extracellular space] ⇌ Sodium [cytosol] | several | - | - | -
Sodium proton antiporter  HNA is 11 | Sodium [cytosol] + H+ [extracellular space] ⇌ H+ [cytosol] + Sodium [extracellular space] | several | - | - | -
Sodium/ammonium proton antiporter | Sodium [cytosol] + Ammonium [extracellular space] ⇌ Ammonium [cytosol] + Sodium [extracellular space] | several | - | - | -
Nicotinamide acid uptake | Nicotinamide [extracellular space] → Nicotinamide [cytosol] | several | - | - | -
Ammonia transport via proton antiport | Ammonium [cytosol] + H+ [extracellular space] ⇌ H+ [cytosol] + Ammonium [extracellular space] | several | - | - | -
Xenobiotic transport | Nifedipine c [extracellular space] ⇌ Nifedipine c [cytosol] | several | - | - | -
NO transport (diffusion) | Nitric oxide [extracellular space] ⇌ Nitric oxide [cytosol] | several | - | - | -
Xenobiotic transport | Naphthalene [extracellular space] ⇌ Naphthalene [cytosol] | several | - | - | -
Norepinephrine sulfate transport (diffusion) | Sulfate derivative of norepinephrine [cytosol] → Sulfate derivative of norepinephrine [extracellular space] | several | - | - | -
Superoxide anion transport via diffusion (extracellular) | Superoxide anion [cytosol] ⇌ Superoxide anion [extracellular space] | several | - | - | -
O2 transport  diffusion | O2 [extracellular space] ⇌ O2 [cytosol] | several | - | - | -
Oagd3 hs transport | 9-O-Acetylated GD3 (homo sapiens) [cytosol] ⇌ 9-O-Acetylated GD3 (homo sapiens) [extracellular space] | several | - | - | -
Oagt3 hs transport | 9-O-Acetylated GT3 (homo sapiens) [cytosol] ⇌ 9-O-Acetylated GT3 (homo sapiens) [extracellular space] | several | - | - | -
Octanoate transport via diffusion | Octanoate (n-C8:0) [extracellular space] ⇌ Octanoate (n-C8:0) [cytosol] | several | - | - | -
Xenobiotic transport | Omeprazole c [extracellular space] ⇌ Omeprazole c [cytosol] | several | - | - | -
Xenobiotic transport | Naphthalene epoxide [extracellular space] ⇌ Naphthalene epoxide [cytosol] | several | - | - | -
ORNtiDF | Ornithine [extracellular space] → Ornithine [cytosol] | several | - | - | -
1-Alkyl 2-Acteylglycerol 3-Phosphocholine Transport, Vescicular | 1-alkyl 2-acteylglycerol 3-phosphocholine (homo sapiens) [extracellular space] ⇌ 1-alkyl 2-acteylglycerol 3-phosphocholine (homo sapiens) [cytosol] | several | - | - | -
Phosphatidylcholine transporter | ATP [cytosol] + H2O [cytosol] + Phosphatidylcholine (homo sapiens) [cytosol] ⇌ ADP [cytosol] + H+ [cytosol] + Phosphate [cytosol] + Phosphatidylcholine (homo sapiens) [extracellular space] | several | - | - | -
Phosphatidylethanolamine flippase | ATP [cytosol] + H2O [cytosol] + Phosphatidylethanolamine (homo sapiens) [extracellular space] → ADP [cytosol] + H+ [cytosol] + Phosphatidylethanolamine (homo sapiens) [cytosol] + Phosphate [cytosol] | several | - | - | -
Phosphatidylethanolamine Transport | Phosphatidylethanolamine (homo sapiens) [extracellular space] ⇌ Phosphatidylethanolamine (homo sapiens) [cytosol] | several | - | - | -
Xenobiotic transport | Perillyl alcohol [extracellular space] ⇌ Perillyl alcohol [cytosol] | several | - | - | -
Phosphatidylglycerol Transport | Phosphatidylglycerol (homo sapiens) [extracellular space] ⇌ Phosphatidylglycerol (homo sapiens) [cytosol] | several | - | - | -
PHEACGLN extracellular transport via diffusion | Alpha-N-Phenylacetyl-L-glutamine [cytosol] ⇌ Alpha-N-Phenylacetyl-L-glutamine [extracellular space] | several | - | - | -
Heme transport | Protoheme [extracellular space] → Protoheme [cytosol] | several | - | - | -
L-phenylalanine transport in via sodium symport | Sodium [extracellular space] + phe-L(e) [extracellular space] → Sodium [cytosol] + phe-L(c) [cytosol] | several | - | - | -
L-phenylalanine transport via diffusion (extracellular to cytosol) | phe-L(e) [extracellular space] ⇌ phe-L(c) [cytosol] | several | - | - | -
Phylloquinone transport | ATP [cytosol] + H2O [cytosol] + phyQ(e) [extracellular space] → ADP [cytosol] + H+ [cytosol] + phyQ(c) [cytosol] + Phosphate [cytosol] | several | - | - | -
Fatty acid transport via diffusion | Phytanic acid [extracellular space] ⇌ Phytanic acid [cytosol] | several | - | - | -
Phosphate transport in/out via three Na+ symporter | 3 Sodium [extracellular space] + Phosphate [extracellular space] ⇌ 3 Sodium [cytosol] + Phosphate [cytosol] | several | - | - | -
PIt7ir | 3 Sodium [extracellular space] + Phosphate [extracellular space] → 3 Sodium [cytosol] + Phosphate [cytosol] | several | - | - | -
Phosphate transport in/out via Na+ symporter | 1.5 Sodium [extracellular space] + Phosphate [extracellular space] ⇌ 1.5 Sodium [cytosol] + Phosphate [cytosol] | several | - | - | -
Phosphate transport in/out via two Na+ symporter | 2 Sodium [extracellular space] + Phosphate [extracellular space] ⇌ 2 Sodium [cytosol] + Phosphate [cytosol] | several | - | - | -
Pantothenate sodium symporter  II | ATP [cytosol] + H2O [cytosol] + 2 Sodium [extracellular space] + (R)-Pantothenate [extracellular space] → ADP [cytosol] + H+ [cytosol] + 2 Sodium [cytosol] + Phosphate [cytosol] + (R)-Pantothenate [cytosol] | several | - | - | -
PPAt | Propionate (n-C3:0) [extracellular space] → Propionate (n-C3:0) [cytosol] | several | - | - | -
Progesterone transport | Prgstrn c [extracellular space] ⇌ Prgstrn c [cytosol] | several | - | - | -
D-proline reversible transport via proton symport | H+ [extracellular space] + pro-D(e) [extracellular space] ⇌ H+ [cytosol] + pro-D(c) [cytosol] | several | - | - | -
Prostaglandin uniport | Prostaglandin F2alpha [extracellular space] ⇌ Prostaglandin F2alpha [cytosol] | several | - | - | -
L proline reversible transport via proton symport | H+ [extracellular space] + pro-L(e) [extracellular space] ⇌ H+ [cytosol] + pro-L(c) [cytosol] | several | - | - | -
PROt4(2)r | 2 Sodium [extracellular space] + pro-L(e) [extracellular space] ⇌ 2 Sodium [cytosol] + pro-L(c) [cytosol] | several | - | - | -
Na+/Proline-L symporter | Sodium [extracellular space] + pro-L(e) [extracellular space] → Sodium [cytosol] + pro-L(c) [cytosol] | several | - | - | -
Phosphatidylserine flippase | ATP [cytosol] + H2O [cytosol] + Phosphatidylserine (homo sapiens) [extracellular space] → ADP [cytosol] + H+ [cytosol] + Phosphate [cytosol] + Phosphatidylserine (homo sapiens) [cytosol] | several | - | - | -
Transport of Phosphatidylserine | Phosphatidylserine (homo sapiens) [extracellular space] ⇌ Phosphatidylserine (homo sapiens) [cytosol] | several | - | - | -
Fatty acid transport via diffusion | Pentadecanoate C150 [extracellular space] ⇌ Pentadecanoate C150 [cytosol] | several | - | - | -
Pyridoxamine transport via diffusion | Pyridoxamine [extracellular space] ⇌ Pyridoxamine [cytosol] | several | - | - | -
Pyridoxine transport via diffusion | Pyridoxine [extracellular space] ⇌ Pyridoxine [cytosol] | several | - | - | -
Pyridoxal transport via diffusion | Pyridoxal [extracellular space] ⇌ Pyridoxal [cytosol] | several | - | - | -
PYRt2r | H+ [extracellular space] + Pyruvate [extracellular space] ⇌ H+ [cytosol] + Pyruvate [cytosol] | several | - | - | -
Ribitol transport via passive diffusion | Ribitol [cytosol] → Ribitol [extracellular space] | several | - | - | -
Fatty acid retinol efflux | Fatty acid retinol [cytosol] → Fatty acid retinol [extracellular space] | several | - | - | -
Fatty acid retinol efflux (9-cis) | 9-cis-retfa(c) [cytosol] → 9-cis-retfa(e) [extracellular space] | several | - | - | -
Fatty acid retinol efflux (11-cis) | 11-cis-retfa(c) [cytosol] → 11-cis-retfa(e) [extracellular space] | several | - | - | -
Retinoyl glucuronide efflux | Retinoyl glucuronide [cytosol] → Retinoyl glucuronide [extracellular space] | several | - | - | -
Retinoic acid transport | Retinoate [cytosol] ⇌ Retinoate [extracellular space] | several | - | - | -
Retinol transport via faciliated diffusion | All-trans-Retinol [extracellular space] → All-trans-Retinol [cytosol] | several | - | - | -
Riboflavin transport (ATP dependent) | ATP [cytosol] + H2O [cytosol] + Riboflavin [extracellular space] → ADP [cytosol] + H+ [cytosol] + Phosphate [cytosol] + Riboflavin [cytosol] | several | - | - | -
D-ribose transport via diffusion | rib-D(e) [extracellular space] ⇌ rib-D(c) [cytosol] | several | - | - | -
Ribose transport in via proton symporter | H+ [extracellular space] + rib-D(e) [extracellular space] → H+ [cytosol] + rib-D(c) [cytosol] | several | - | - | -
RTOTAL2 transport | R total 2 position [extracellular space] ⇌ R total 2 position [cytosol] | several | - | - | -
RTOTAL3 transport | R total 3 position [extracellular space] ⇌ R total 3 position [cytosol] | several | - | - | -
RTOTAL transport | Rtotal c [extracellular space] ⇌ Rtotal c [cytosol] | several | - | - | -
S2l2fn2m2masn transport, Golgi to extracellular | PA6 [Golgi apparatus] → PA6 [extracellular space] | several | - | - | -
Sarcosine transport (extracellular to cytosol) | Sarcosine [extracellular space] → Sarcosine [cytosol] | several | - | - | -
Selenate transport via sodium symport | 3 Sodium [extracellular space] + Selenate [extracellular space] ⇌ 3 Sodium [cytosol] + Selenate [cytosol] | several | - | - | -
Sphingosylphosphorylcholine transport (diffusion) | Sphingosylphosphorylcholine (homo sapiens) [cytosol] ⇌ Sphingosylphosphorylcholine (homo sapiens) [extracellular space] | several | - | - | -
Sph1p transport | Sphinganine 1 phosphate [cytosol] ⇌ Sphinganine 1 phosphate [extracellular space] | several | - | - | -
Sphingosine-1-phosphate transport | Sphingosine 1-phosphate [cytosol] ⇌ Sphingosine 1-phosphate [extracellular space] | several | - | - | -
Fatty acid transport via diffusion | Stearidonic acid C18:4, n-3 [extracellular space] ⇌ Stearidonic acid C18:4, n-3 [cytosol] | several | - | - | -
Succinate transport via sodium symport | 2 Sodium [extracellular space] + Succinate [extracellular space] ⇌ 2 Sodium [cytosol] + Succinate [cytosol] | several | - | - | -
Succinate transport via sodium symport | 3 Sodium [extracellular space] + Succinate [extracellular space] ⇌ 3 Sodium [cytosol] + Succinate [cytosol] | several | - | - | -
TAGAT-Dt | tagat-D(e) [extracellular space] → tagat-D(c) [cytosol] | several | - | - | -
Triacylglycerol Transport | Triacylglycerol (homo sapiens) [extracellular space] ⇌ Triacylglycerol (homo sapiens) [cytosol] | several | - | - | -
TAURt4(2)r | 2 Sodium [extracellular space] + Taurine [extracellular space] ⇌ 2 Sodium [cytosol] + Taurine [cytosol] | several | - | - | -
Xenobiotic transport | Paclitaxel [extracellular space] ⇌ Paclitaxel [cytosol] | several | - | - | -
Thiocyanate transport via diffusion (cytosol to extracellular) | Thiocyanate [cytosol] → Thiocyanate [extracellular space] | several | - | - | -
Bile acid intracellular transport | Taurochenodeoxycholate [extracellular space] ⇌ Taurochenodeoxycholate [cytosol] | several | - | - | -
Fatty acid transport via diffusion | Tetracosahexaenoic acid, n-3 [extracellular space] ⇌ Tetracosahexaenoic acid, n-3 [cytosol] | several | - | - | -
Fatty acid transport via diffusion | Tetracosapentaenoic acid, n-3 [extracellular space] ⇌ Tetracosapentaenoic acid, n-3 [cytosol] | several | - | - | -
Fatty acid transport via diffusion | Tetracosapentaenoic acid, n-6 [extracellular space] ⇌ Tetracosapentaenoic acid, n-6 [cytosol] | several | - | - | -
Fatty acid transport via diffusion | Tetracosatetraenoic acid n-6 [extracellular space] ⇌ Tetracosatetraenoic acid n-6 [cytosol] | several | - | - | -
Thymidine transport in via sodium symport | Sodium [extracellular space] + Thymidine [extracellular space] → Sodium [cytosol] + Thymidine [cytosol] | several | - | - | -
Thymidine transport (1:2 Na/Thymd cotransport) | 2 Sodium [extracellular space] + Thymidine [extracellular space] → 2 Sodium [cytosol] + Thymidine [cytosol] | several | - | - | -
Thiamine transport in via proton  antiport | H+ [cytosol] + Thiamin [extracellular space] ⇌ Thiamin [cytosol] + H+ [extracellular space] | several | - | - | -
Thymd transport | Thymidine [extracellular space] → Thymidine [cytosol] | several | - | - | -
Thymine reversible transport via facilated diffusion | Thymine [extracellular space] ⇌ Thymine [cytosol] | several | - | - | -
Fatty acid transport via diffusion | Timnodonic acid C20:5, n-3 [extracellular space] ⇌ Timnodonic acid C20:5, n-3 [cytosol] | several | - | - | -
Xenobiotic transport | Tolbutamide c [extracellular space] ⇌ Tolbutamide c [cytosol] | several | - | - | -
Triiodothyronine sulfate transport (diffusion) | Triiodothyronine sulfate [cytosol] → Triiodothyronine sulfate [extracellular space] | several | - | - | -
L-tryptophan transport | trp-L(e) [extracellular space] ⇌ trp-L(c) [cytosol] | several | - | - | -
L-tryptophan transport in via sodium symport | Sodium [extracellular space] + trp-L(e) [extracellular space] → Sodium [cytosol] + trp-L(c) [cytosol] | several | - | - | -
Glucuronidated compound transport | ATP [cytosol] + H2O [cytosol] + Testosterone 3-glucosiduronic acid [cytosol] → ADP [cytosol] + H+ [cytosol] + Phosphate [cytosol] + Testosterone 3-glucosiduronic acid [extracellular space] | several | - | - | -
Sulfonated testosterone transport | Tststerones c [cytosol] ⇌ Tststerones c [extracellular space] | several | - | - | -
Testosterone transport | Tststerone c [extracellular space] ⇌ Tststerone c [cytosol] | several | - | - | -
Thiosulfate transport via sodium symport | 3 Sodium [extracellular space] + Thiosulfate [extracellular space] ⇌ 3 Sodium [cytosol] + Thiosulfate [cytosol] | several | - | - | -
TTDCAt | Tetradecanoate (n-C14:0) [extracellular space] → Tetradecanoate (n-C14:0) [cytosol] | several | - | - | -
Fatty acid transport | Tetradecanoate (n-C14:0) [extracellular space] ⇌ Tetradecanoate (n-C14:0) [cytosol] | several | - | - | -
Thromboxane A2 transport | Thromboxane A2 [extracellular space] ⇌ Thromboxane A2 [cytosol] | several | - | - | -
Tyramine O-sulfate transport (diffusion) | Tyramine O-sulfate [cytosol] → Tyramine O-sulfate [extracellular space] | several | - | - | -
L-tyrosine transport | tyr-L(e) [extracellular space] ⇌ tyr-L(c) [cytosol] | several | - | - | -
L-tyrosine transport in via sodium symport | Sodium [extracellular space] + tyr-L(e) [extracellular space] → Sodium [cytosol] + tyr-L(c) [cytosol] | several | - | - | -
Urate export from cytosol | Urate [cytosol] → Urate [extracellular space] | several | - | - | -
Uracil transport via facilated diffusion | Uracil [extracellular space] ⇌ Uracil [cytosol] | several | - | - | -
Urea transport via facilitate diffusion | Urea [extracellular space] ⇌ Urea [cytosol] | several | - | - | -
Urea, water cotransport | H2O [extracellular space] + Urea [extracellular space] ⇌ H2O [cytosol] + Urea [cytosol] | several | - | - | -
Uridine facilated transport in cytosol | Uridine [extracellular space] ⇌ Uridine [cytosol] | several | - | - | -
Uridine transport in via sodium symport | Sodium [extracellular space] + Uridine [extracellular space] → Sodium [cytosol] + Uridine [cytosol] | several | - | - | -
Uridine transport in via sodium symport (1:2) | 2 Sodium [extracellular space] + Uridine [extracellular space] → 2 Sodium [cytosol] + Uridine [cytosol] | several | - | - | -
Fatty acid transport via diffusion | Vaccenic acid [extracellular space] ⇌ Vaccenic acid [cytosol] | several | - | - | -
L-valine transport in via sodium symport | Sodium [extracellular space] + val-L(e) [extracellular space] → Sodium [cytosol] + val-L(c) [cytosol] | several | - | - | -
L-valine transport via diffusion (extracellular to cytosol) | val-L(e) [extracellular space] ⇌ val-L(c) [cytosol] | several | - | - | -
Vitamin D2 release | Vitamin D2; ergocalciferol [cytosol] → Vitamin D2; ergocalciferol [extracellular space] | several | - | - | -
Xenobiotic transport | Omega hydroxy dodecanoate (n-C12:0) [extracellular space] ⇌ Omega hydroxy dodecanoate (n-C12:0) [cytosol] | several | - | - | -
Xenobiotic transport | Omega hydroxy hexadecanoate (n-C16:0) [extracellular space] ⇌ Omega hydroxy hexadecanoate (n-C16:0) [cytosol] | several | - | - | -
Omega hydroxy testosterone transport | W hydroxy testosterone; 19-Hydroxytestosterone [cytosol] ⇌ W hydroxy testosterone; 19-Hydroxytestosterone [extracellular space] | several | - | - | -
Xenobiotic transport | Omega hydroxy tetradecanoate (n-C14:0) [extracellular space] ⇌ Omega hydroxy tetradecanoate (n-C14:0) [cytosol] | several | - | - | -
Cholesterol ester transporter | Cholesterol ester (from FULLR2) [extracellular space] ⇌ Cholesterol ester (from FULLR2) [cytosol] | several | - | - | -
Cholesterol ester transporter | Cholesterol ester [extracellular space] ⇌ Cholesterol ester [cytosol] | several | - | - | -
24 trihydroxy cholesterol transport | 7-alpha,24(S)-Dihydroxycholesterol [cytosol] ⇌ 7-alpha,24(S)-Dihydroxycholesterol [extracellular space] | several | - | - | -
25 trihydroxy cholesterol transport | 7-alpha,25-Dihydroxycholesterol [cytosol] ⇌ 7-alpha,25-Dihydroxycholesterol [extracellular space] | several | - | - | -
27 trihydroxy cholesterol transport | 7-alpha,27-Dihydroxycholesterol [cytosol] ⇌ 7-alpha,27-Dihydroxycholesterol [extracellular space] | several | - | - | -
Xylitol transport via passive diffusion | Xylitol [extracellular space] ⇌ Xylitol [cytosol] | several | - | - | -
D xylose reversible transport | xyl-D(e) [extracellular space] ⇌ xyl-D(c) [cytosol] | several | - | - | -
Gamma-Tocopherol (Vit. E) transport | yvite(e) [extracellular space] → yvite(c) [cytosol] | several | - | - | -
25-hydroxyvitamin D2 transport from cytoplasm | 25-Hydroxyvitamin D2 [cytosol] → 25-Hydroxyvitamin D2 [extracellular space] | several | - | - | -
25-hydroxyvitamin D2 transport in cytoplasm | 25-Hydroxyvitamin D2 [extracellular space] → 25-Hydroxyvitamin D2 [cytosol] | several | - | - | -
25-hydroxyvitamin D3 transport from cytoplasm | 25-Hydroxyvitamin D3 [cytosol] → 25-Hydroxyvitamin D3 [extracellular space] | several | - | - | -
25-hydroxyvitamin D3 transport in cytoplasm | 25-Hydroxyvitamin D3 [extracellular space] → 25-Hydroxyvitamin D3 [cytosol] | several | - | - | -
4 aminobutyrate reversible transport in via proton symport | 4-Aminobutanoate [extracellular space] + H+ [extracellular space] ⇌ 4-Aminobutanoate [cytosol] + H+ [cytosol] | several | - | - | -
ABUTt4(2)r | 4-Aminobutanoate [extracellular space] + 2 Sodium [extracellular space] ⇌ 4-Aminobutanoate [cytosol] + 2 Sodium [cytosol] | several | - | - | -
GABA secretion via secretory vesicle (ATP driven) | 3 4-Aminobutanoate [cytosol] + ATP [cytosol] + H2O [cytosol] → ADP [cytosol] + H+ [cytosol] + Phosphate [cytosol] + 3 4-Aminobutanoate [extracellular space] | several | - | - | -
Fatty acid transport via diffusion | Adrenic acid [extracellular space] ⇌ Adrenic acid [cytosol] | several | - | - | -
Fatty acid electroneutral transport | Adrenic acid [cytosol] + Sodium [cytosol] ⇌ Adrenic acid [extracellular space] + Sodium [extracellular space] | several | - | - | -
Fatty acid transport via diffusion | Arachidonic acid [extracellular space] ⇌ Arachidonic acid [cytosol] | several | - | - | -
Fatty acid electroneutral transport | Arachidonic acid [cytosol] + Sodium [cytosol] ⇌ Arachidonic acid [extracellular space] + Sodium [extracellular space] | several | - | - | -
Fatty acid transport via diffusion | Arachidic acid [extracellular space] ⇌ Arachidic acid [cytosol] | several | - | - | -
Fatty acid electroneutral transport | Arachidic acid [cytosol] + Sodium [cytosol] ⇌ Arachidic acid [extracellular space] + Sodium [extracellular space] | several | - | - | -
L carnitine reversible transport | L-Carnitine [extracellular space] ⇌ L-Carnitine [cytosol] | several | - | - | -
L-carnitine outward transport (H+ antiport) | L-Carnitine [cytosol] + H+ [extracellular space] → H+ [cytosol] + L-Carnitine [extracellular space] | several | - | - | -
CRNtuIR | L-Carnitine [extracellular space] → L-Carnitine [cytosol] | several | - | - | -
L-carnitine inward transport by Na+ symport | L-Carnitine [extracellular space] + Sodium [extracellular space] → L-Carnitine [cytosol] + Sodium [cytosol] | several | - | - | -
Fatty acid transport via diffusion | Cervonic acid, C22:6 n-3 [extracellular space] ⇌ Cervonic acid, C22:6 n-3 [cytosol] | several | - | - | -
Fatty acid electroneutral transport | Cervonic acid, C22:6 n-3 [cytosol] + Sodium [cytosol] ⇌ Cervonic acid, C22:6 n-3 [extracellular space] + Sodium [extracellular space] | several | - | - | -
Dopamine secretion via secretory vesicle (ATP driven) | 2 ATP [cytosol] + 3 Dopamine [cytosol] + 2 H2O [cytosol] → 2 ADP [cytosol] + 2 H+ [cytosol] + 2 Phosphate [cytosol] + 3 Dopamine [extracellular space] | several | - | - | -
DOPAt4(2)r | Dopamine [extracellular space] + 2 Sodium [extracellular space] ⇌ Dopamine [cytosol] + 2 Sodium [cytosol] | several | - | - | -
Dopamine uniport | Dopamine [extracellular space] ⇌ Dopamine [cytosol] | several | - | - | -
Fatty acid electroneutral transport | Hexadecanoate (n-C16:0) [cytosol] + Sodium [cytosol] ⇌ Hexadecanoate (n-C16:0) [extracellular space] + Sodium [extracellular space] | several | - | - | -
HDCAtr | Hexadecanoate (n-C16:0) [extracellular space] ⇌ Hexadecanoate (n-C16:0) [cytosol] | several | - | - | -
Fatty acid electroneutral transport | Sodium [cytosol] + Octadecenoate (n-C18:1) [cytosol] ⇌ Sodium [extracellular space] + Octadecenoate (n-C18:1) [extracellular space] | several | - | - | -
OCDCEAtr | Octadecenoate (n-C18:1) [extracellular space] ⇌ Octadecenoate (n-C18:1) [cytosol] | several | - | - | -
Fatty acid electroneutral transport | Sodium [cytosol] + Octadecanoate (n-C18:0) [cytosol] ⇌ Sodium [extracellular space] + Octadecanoate (n-C18:0) [extracellular space] | several | - | - | -
OCDCAtr | Octadecanoate (n-C18:0) [extracellular space] ⇌ Octadecanoate (n-C18:0) [cytosol] | several | - | - | -
Fatty acid electroneutral transport | Lignoceric acid [cytosol] + Sodium [cytosol] ⇌ Lignoceric acid [extracellular space] + Sodium [extracellular space] | several | - | - | -
Fatty acid transport via diffusion | Lignoceric acid [extracellular space] ⇌ Lignoceric acid [cytosol] | several | - | - | -
Fatty acid electroneutral transport | Sodium [cytosol] + Nervonic acid [cytosol] ⇌ Sodium [extracellular space] + Nervonic acid [extracellular space] | several | - | - | -
Fatty acid transport via diffusion | Nervonic acid [extracellular space] ⇌ Nervonic acid [cytosol] | several | - | - | -
Histamine secretion via secretory vesicle (ATP driven) | 2 ATP [cytosol] + 2 H2O [cytosol] + 3 Histamine extracellular [cytosol] → 2 ADP [cytosol] + 2 H+ [cytosol] + 2 Phosphate [cytosol] + 3 Histamine extracellular [extracellular space] | several | - | - | -
Histamine uniport | Histamine extracellular [extracellular space] ⇌ Histamine extracellular [cytosol] | several | - | - | -
L-leucine transport in via sodium symport | leu-L(e) [extracellular space] + Sodium [extracellular space] → leu-L(c) [cytosol] + Sodium [cytosol] | several | - | - | -
L-leucine transport via diffusion | leu-L(e) [extracellular space] ⇌ leu-L(c) [cytosol] | several | - | - | -
Methionine/Leucine exchange (Met in) | leu-L(c) [cytosol] + met-L(e) [extracellular space] → met-L(c) [cytosol] + leu-L(e) [extracellular space] | several | - | - | -
Noradrenaline secretion via secretory vesicle (ATP driven) | 2 ATP [cytosol] + 2 H2O [cytosol] + 3 Norepinephrine [cytosol] → 2 ADP [cytosol] + 2 H+ [cytosol] + 2 Phosphate [cytosol] + 3 Norepinephrine [extracellular space] | several | - | - | -
NRPPHRt4(2)r | 2 Sodium [extracellular space] + Norepinephrine [extracellular space] ⇌ 2 Sodium [cytosol] + Norepinephrine [cytosol] | several | - | - | -
Norepinephrine uniport | Norepinephrine [extracellular space] ⇌ Norepinephrine [cytosol] | several | - | - | -
Vitamin D3 release | Calciol; (+)-Vitamin D3 [cytosol] → Calciol; (+)-Vitamin D3 [extracellular space] | several | - | - | -
Vitamin D3 uptake | Calciol; (+)-Vitamin D3 [extracellular space] → Calciol; (+)-Vitamin D3 [cytosol] | several | - | - | -

Subsystem: Transport, Extracellular